Aminobenzoate degradation in Propionibacterium acnes 6609
Subsystem of Path2Models BMID000000142057, a genome-scale metabolic model of Propionibacterium acnes 6609. It holds 4 reactions and 3 genes.
The model assigns no subsystems; reactions are grouped by the KEGG pathway of their KEGG reaction, so a group may be only a fragment of its pathway. Arrows are two-way because the pipeline did not curate directions.

- H2O + crotonoyl-CoA(4-) <=> (S)-3-hydroxybutanoyl-CoA(4-) in the intracellular. (S)-3-Hydroxybutanoyl-CoA hydro-lyase (EC 4.2.1.-, 4.2.1.116, 4.2.1.17, 4.2.1.55), encoded by TIB1ST10_09690.
- 3 H(+) + NADH(2-) + anthranilate + dioxygen <=> CO(2) + NH4(+) + catechol + NAD(+) in the intracellular. Anthranilate,NADH:oxygen oxidoreductase (1,2-hydroxylating, deaminating, decarboxylating) (EC 1.14.12.1), encoded by TIB1ST10_07950.
- 3 H(+) + anthranilate + dioxygen + NADPH <=> CO(2) + NH4(+) + catechol + NADP(+) in the intracellular. Anthranilate,NADPH:oxygen oxidoreductase (1,2-hydroxylating, deaminating, decarboxylating) (EC 1.14.12.1), encoded by TIB1ST10_07950.
- H2O + benzamide <=> NH4(+) + benzoate in the intracellular. Acylamide aminohydrolase (EC 3.5.1.13, 3.5.1.4, 3.5.5.1), encoded by TIB1ST10_10440.

Genes: TIB1ST10_09690, TIB1ST10_07950, TIB1ST10_10440